Geraniol degradation in Escherichia coli 95 0943
Subsystem of AGORA2 Escherichia coli 95 0943, a genome-scale metabolic model of Escherichia coli 95 0943, version 2.01. It holds 4 reactions and 8 genes.

reaction | equation | compartment | EC | gene rule | PMID
geranyl-diphosphate diphosphate-lyase [(3R)-linalool-forming] | Geranyl diphosphate + Water <=> (3R)-Linalool + Diphosphate | cytosol | - | EC950943_RS19260 or WP_000424181.1 | -
geranial:NAD+ oxidoreductase | Water + Nicotinamide adenine dinucleotide + trans-Citral <=> Geranic acid + 2 proton + Nicotinamide adenine dinucleotide - reduced | cytosol | - | EC950943_RS04645 or WP_000799956.1 | -
3-hydroxy-5-methylhex-4-enoyl-CoA:NAD+ oxidoreductase | 3-Hydroxy-5-methylhex-4-enoyl-CoA + Nicotinamide adenine dinucleotide <=> 5-Methyl-3-oxo-4-hexenoyl-CoA + proton + Nicotinamide adenine dinucleotide - reduced | cytosol | - | EC950943_RS02285 or EC950943_RS09925 | -
3-hydroxy-3-(4-methylpent-3-en-1-yl)glutaryl-CoA acetate-lyase | 3-Hydroxy-3-(4-methylpent-3-en-1-yl)glutaryl-CoA <=> 7-Methyl-3-oxo-6-octenoyl-CoA + Acetate | cytosol | - | WP_000224714.1 or EC950943_RS05515 | -